One subsystem of Path2Models BMID000000140609, a genome-scale metabolic model of Corynebacterium kroppenstedtii (strain DSM 44385 / CCUG 35717): 27 reactions and 46 genes.
The model assigns no subsystems; reactions are grouped by the KEGG pathway of their KEGG reaction, so a group may be only a fragment of its pathway. Arrows are two-way because the pipeline did not curate directions.

1. 5-phosphoribosylamine:diphosphate phospho-alpha-D-ribosyltransferase (glutamate-amidating), EC 2.4.2.14
   H2O + L-glutamine zwitterion + 5-phosphoribosyl diphosphate <-> diphosphate(3-) + 5-phosphonato-D-ribosylaminium(1-) + L-glutamate  (intracellular)
   Genes: purF or MetaCyc_GI7D_379_MONOMER

2. hydrogen-carbonate:L-glutamine amido-ligase (ADP-forming, carbamate-phosphorylating), EC 6.3.5.5
   H2O + 2 ATP + L-glutamine zwitterion + bicarbonate <-> 2 H(+) + carbamoyl phosphate(2-) + 2 ADP + L-glutamate + phosphate  (intracellular)
   Genes: carB or carA or MetaCyc_GI7D_980_MONOMER or MetaCyc_GI7D_981_MONOMER

3. carbamoyl-phosphate:L-aspartate carbamoyltransferase, EC 2.1.3.2
   H(+) + N-carbamoyl-L-aspartate(2-) + phosphate <-> carbamoyl phosphate(2-) + L-aspartate(1-)  (intracellular)
   Genes: CKROP_RS04895 or MetaCyc_GI7D_983_MONOMER

4. IMP:L-aspartate ligase (GDP-forming), EC 6.3.4.4
   H(+) + IMP(2-) + L-aspartate(1-) + GTP <-> 2 H(+) + GDP(2-) + N(6)-(1,2-dicarboxylatoethyl)-AMP(4-) + phosphate  (intracellular)
   Genes: CKROP_RS08560 or MetaCyc_GI7D_1712_MONOMER

5. N6-(1,2-dicarboxyethyl)AMP AMP-lyase (fumarate-forming), EC 4.3.2.2
   AMP + fumarate(2-) <-> N(6)-(1,2-dicarboxylatoethyl)-AMP(4-)  (intracellular)
   Genes: purB or MetaCyc_GI7D_362_MONOMER

6. L-aspartate:L-glutamine amido-ligase (AMP-forming), EC 6.3.5.4
   H2O + ATP + L-glutamine zwitterion + L-aspartate(1-) <-> H(+) + diphosphate(3-) + AMP + L-asparagine zwitterion + L-glutamate  (intracellular)
   Genes: asnB or CKROP_RS03740 or gltB or CKROP_RS00260

7. L-Asparagine amidohydrolase, EC 3.5.1.1, 3.5.1.38, 3.5.5.4
   NH4(+) + L-aspartate(1-) <-> L-asparagine zwitterion + H2O  (intracellular)
   Genes: CKROP_RS03740 or asnB or MetaCyc_GI7D_749_MONOMER

8. L-aspartate:ammonia ligase (AMP-forming), EC 6.3.1.1, 6.3.5.4
   H(+) + diphosphate(3-) + AMP + L-asparagine zwitterion <-> NH4(+) + ATP + L-aspartate(1-)  (intracellular)
   Genes: asnB or CKROP_RS03740

9. L-Citrulline:L-aspartate ligase (AMP-forming), EC 6.3.4.5
   H(+) + diphosphate(3-) + AMP + (N(omega)-L-arginino)succinate(1-) <-> L-citrulline zwitterion + ATP + L-aspartate(1-)  (intracellular)
   Genes: CKROP_RS04130 or MetaCyc_GI7D_828_MONOMER

10. L-Aspartate ammonia-lyase, EC 3.5.1.38, 4.3.1.1
   NH4(+) + fumarate(2-) <-> L-aspartate(1-)  (intracellular)
   Genes: aspA or MetaCyc_GI7D_1552_MONOMER

11. L-alanine:oxaloacetate aminotransferase, EC 2.6.1.12
   pyruvate + L-aspartate(1-) <-> L-alanine zwitterion + oxaloacetate  (intracellular)
   Genes: CKROP_RS01325

12. L-Alanine:2-oxoglutarate aminotransferase, EC 2.6.1.2
   pyruvate + L-glutamate <-> 2-oxoglutarate + L-alanine zwitterion  (intracellular)
   Genes: CKROP_RS01325

13. L-Glutamate:NADP+ oxidoreductase (transaminating), EC 1.4.1.13
   H(+) + 2-oxoglutarate + L-glutamine zwitterion + NADPH <-> NADP(+) + 2 L-glutamate  (intracellular)
   Genes: gltB or CKROP_RS00260 or gdhA or asnB or MetaCyc_GI7D_51_MONOMER or MetaCyc_GI7D_52_MONOMER

14. L-glutamate:NAD+ oxidoreductase (transaminating), EC 1.4.1.14
   H(+) + NADH(2-) + 2-oxoglutarate + L-glutamine zwitterion <-> NAD(+) + 2 L-glutamate  (intracellular)
   Genes: gltB or CKROP_RS00260 or gdhA or asnB

15. L-Glutamate:NADP+ oxidoreductase (deaminating), EC 1.4.1.13, 1.4.1.2, 1.4.1.3, 1.4.1.4
   H2O + NADP(+) + L-glutamate <-> H(+) + NH4(+) + 2-oxoglutarate + NADPH  (intracellular)
   Genes: gdhA or gltB or CKROP_RS00260 or MetaCyc_GI7D_51_MONOMER or MetaCyc_GI7D_52_MONOMER or MetaCyc_GI7D_593_MONOMER

16. L-glutamate:NAD+ oxidoreductase (deaminating), EC 1.4.1.2, 1.4.1.3, 1.4.1.4
   H2O + NAD(+) + L-glutamate <-> H(+) + NADH(2-) + NH4(+) + 2-oxoglutarate  (intracellular)
   Genes: gdhA or gltB or CKROP_RS00260

17. L-Aspartate:2-oxoglutarate aminotransferase, EC 2.6.1.1
   oxaloacetate + L-glutamate <-> 2-oxoglutarate + L-aspartate(1-)  (intracellular)
   Genes: CKROP_RS01325 or MetaCyc_GI7D_149_MONOMER or MetaCyc_GI7D_361_MONOMER or MetaCyc_GI7D_620_MONOMER

18. Succinate-semialdehyde:NAD+ oxidoreductase, EC 1.2.1.16, 1.2.1.24
   2 H(+) + NADH(2-) + succinate(2-) <-> 4-oxobutanoate + H2O + NAD(+)  (intracellular)
   Genes: CKROP_RS00715 or CKROP_RS00895

19. (S)-1-pyrroline-5-carboxylate:NAD+ oxidoreductase, EC 1.5.1.-, 1.5.1.12
   2 H2O + (S)-1-pyrroline-5-carboxylate + NAD(+) <-> H(+) + NADH(2-) + L-glutamate  (intracellular)
   Genes: CKROP_RS01385 or MetaCyc_GI7D_285_MONOMER

20. L-Glutamate:ammonia ligase (ADP-forming), EC 6.3.1.2
   H(+) + L-glutamine zwitterion + ADP + phosphate <-> NH4(+) + ATP + L-glutamate  (intracellular)
   Genes: glnA or glnA or CKROP_RS07790 or MetaCyc_GI7D_681_MONOMER or MetaCyc_GI7D_687_MONOMER

21. L-Glutamine amidohydrolase, EC 1.4.1.13, 1.4.7.1, 3.5.1.2, 3.5.1.38, 4.3.3.6, 6.3.5.4, 6.3.5.5
   H2O + L-glutamine zwitterion <-> NH4(+) + L-glutamate  (intracellular)
   Genes: CKROP_RS07790 or glnA or glnA or MetaCyc_GI7D_1024_MONOMER or MetaCyc_GI7D_51_MONOMER or MetaCyc_GI7D_52_MONOMER or MetaCyc_GI7D_980_MONOMER or MetaCyc_GI7D_981_MONOMER or MetaCyc_GI7D_1560_MONOMER

22. (S)-1-pyrroline-5-carboxylate:NADP+ oxidoreductase, EC 1.5.1.12
   2 H2O + (S)-1-pyrroline-5-carboxylate + NADP(+) <-> H(+) + NADPH + L-glutamate  (intracellular)
   Genes: CKROP_RS01385

23. L-glutamine:D-fructose-6-phosphate isomerase (deaminating), EC 2.6.1.16
   L-glutamine zwitterion + beta-D-fructofuranose 6-phosphate(2-) <-> 2-ammonio-2-deoxy-D-glucopyranose 6-phosphate(1-) + L-glutamate  (intracellular)
   Genes: glmS or CKROP_RS06445 or nagB or MetaCyc_GI7D_1721_MONOMER

24. L-Alanine:NAD+ oxidoreductase (deaminating), EC 1.4.1.1
   H2O + L-alanine zwitterion + NAD(+) <-> H(+) + NADH(2-) + NH4(+) + pyruvate  (intracellular)
   Genes: CKROP_RS01325

25. L-Alanine:glyoxylate aminotransferase, EC 2.6.1.44
   pyruvate + glycine <-> L-alanine zwitterion + glyoxylate  (intracellular)
   Genes: CKROP_RS01325

26. Succinate-semialdehyde:NADP+ oxidoreductase, EC 1.2.1.16, 1.2.1.79
   2 H(+) + succinate(2-) + NADPH <-> 4-oxobutanoate + H2O + NADP(+)  (intracellular)
   Genes: CKROP_RS00715 or CKROP_RS00895 or MetaCyc_GI7D_181_MONOMER

27. 2-(Nomega-L-arginino)succinate arginine-lyase (fumarate-forming), EC 4.3.2.1
   L-argininium(1+) + fumarate(2-) <-> (N(omega)-L-arginino)succinate(1-)  (intracellular)
   Genes: argH or MetaCyc_GI7D_829_MONOMER

Genes: purF, MetaCyc_GI7D_379_MONOMER, purB, MetaCyc_GI7D_362_MONOMER, CKROP_RS08560, MetaCyc_GI7D_1712_MONOMER, carB, carA, MetaCyc_GI7D_980_MONOMER, MetaCyc_GI7D_981_MONOMER, CKROP_RS04895, MetaCyc_GI7D_983_MONOMER, asnB, CKROP_RS03740, gltB, CKROP_RS00260, MetaCyc_GI7D_749_MONOMER, CKROP_RS04130, MetaCyc_GI7D_828_MONOMER, aspA, MetaCyc_GI7D_1552_MONOMER, argH, MetaCyc_GI7D_829_MONOMER, CKROP_RS01325, CKROP_RS00715, CKROP_RS00895, MetaCyc_GI7D_181_MONOMER, gdhA, MetaCyc_GI7D_51_MONOMER, MetaCyc_GI7D_52_MONOMER, MetaCyc_GI7D_593_MONOMER, glnA, CKROP_RS07790, MetaCyc_GI7D_681_MONOMER, MetaCyc_GI7D_687_MONOMER, MetaCyc_GI7D_1024_MONOMER, MetaCyc_GI7D_1560_MONOMER, CKROP_RS01385, MetaCyc_GI7D_285_MONOMER, glmS, CKROP_RS06445, nagB, MetaCyc_GI7D_1721_MONOMER, MetaCyc_GI7D_149_MONOMER, MetaCyc_GI7D_361_MONOMER, MetaCyc_GI7D_620_MONOMER

Subsystem: Alanine, aspartate and glutamate metabolism